RNA degradation - Buchnera aphidicola JF98 (Acyrthosiphon pisum)
KEGG pathway baw03018
Organism: Buchnera aphidicola JF98 (Acyrthosiphon pisum) (Prokaryotes > Bacteria > Enterobacteria > Buchnera)
Genes are placed on KEGG's reference pathway by orthology. The organism may not use every step.
Class: Genetic Information Processing > Folding, sorting and degradation

Genes
  eno (CWU_02690): phosphopyruvate hydratase [K01689; EC 4.2.1.11]
  CWU_02435: ATP-dependent RNA helicase DeaD [K05592; EC 5.6.2.7]
  dnaK (CWU_00995): molecular chaperone DnaK [K04043]
  groEL (CWU_00105): chaperonin GroEL [K04077; EC 5.6.1.7]
